The Consensus Genome-Scale Metabolic Model of Yeast (hongzhonglu/digital_cell_course): Complex alcohol metabolism
Organism: Saccharomyces cerevisiae S288C
13 reactions and 13 genes.

1. 3-isopropylmalate 3-methyltransferase (r_0059), EC 2.1.1.145
   (2R,3S)-3-isopropylmalate + S-adenosyl-L-methionine → 3-hydroxy-2-isopropyl-4-methoxy-4-oxobutanoate + S-adenosyl-L-homocysteine  (cytoplasm)
   Genes: TMT1 [YER175C]
   Evidence: PMID 15147181

2. 3-methyl-2-oxobutanoate decarboxylase (r_0062), EC 4.1.1.-, 4.1.1.1, 4.1.1.43, 4.1.1.74
   3-methyl-2-oxobutanoate + H+ → CO2 + isobutyraldehyde  (cytoplasm)
   Genes: PDC6 [YGR087C] or PDC1 [YLR044C] or PDC5 [YLR134W]
   Evidence: PMID 12902239

3. aldehyde dehydrogenase (isobutyl alcohol, NAD) (r_0182), EC 1.1.1.-, 1.1.1.1, 1.1.1.284
   H+ + isobutyraldehyde + NADH → isobutanol + NAD  (cytoplasm)
   Genes: ADH5 [YBR145W] or SFA1 [YDL168W] or ADH1 [YOL086C]
   Evidence: PMID 12702265

4. aldehyde dehydrogenase (isobutyl alcohol, NADP) (r_0184), EC 1.1.1.2
   H+ + isobutyraldehyde + NADPH → isobutanol + NADP(+)  (cytoplasm)
   Genes: ADH7 [YCR105W] or ADH6 [YMR318C]
   Evidence: PMID 11742541, 12423374

5. 3-methyl-2-oxopentanoate decarboxylase (r_0064), EC 4.1.1.-, 4.1.1.1, 4.1.1.43, 4.1.1.74
   (S)-3-methyl-2-oxopentanoate + H+ → 2-methylbutanal + CO2  (cytoplasm)
   Genes: THI3 [YDL080C] or PDC6 [YGR087C] or PDC1 [YLR044C] or PDC5 [YLR134W]
   Evidence: PMID 12902239

6. aldehyde dehydrogenase (2-methylbutanol, NAD) (r_0166), EC 1.1.1.-, 1.1.1.1, 1.1.1.284
   2-methylbutanal + H+ + NADH → 2-methylbutanol + NAD  (cytoplasm)
   Genes: ADH5 [YBR145W] or SFA1 [YDL168W] or ADH1 [YOL086C]
   Evidence: PMID 12702265

7. aldehyde dehydrogenase (2-methylbutanol, NADP) (r_0168), EC 1.1.1.-, 1.1.1.2
   2-methylbutanal + H+ + NADPH → 2-methylbutanol + NADP(+)  (cytoplasm)
   Genes: ADH7 [YCR105W] or YPR1 [YDR368W] or ADH6 [YMR318C]
   Evidence: PMID 12210903, 12423374

8. 4-methyl-2-oxopentanoate decarboxylase (r_0072), EC 4.1.1.-
   4-methyl-2-oxopentanoate + H+ → 3-methylbutanal + CO2  (cytoplasm)
   Genes: THI3 [YDL080C]
   Evidence: PMID 12902239
   Note: MetaNetX ID curated (PR #220)

9. aldehyde dehydrogenase (isoamyl alcohol, NAD) (r_0179), EC 1.1.1.-, 1.1.1.1, 1.1.1.284
   3-methylbutanal + H+ + NADH → isoamylol + NAD  (cytoplasm)
   Genes: ADH5 [YBR145W] or SFA1 [YDL168W] or ADH1 [YOL086C]
   Evidence: PMID 12702265
   Note: MetaNetX ID curated (PR #220)

10. aldehyde dehydrogenase (isoamyl alcohol, NADP) (r_0181), EC 1.1.1.2
   3-methylbutanal + H+ + NADPH → isoamylol + NADP(+)  (cytoplasm)
   Genes: ADH7 [YCR105W] or ADH6 [YMR318C]
   Evidence: PMID 11742541, 12423374
   Note: MetaNetX ID curated (PR #220)

11. aldehyde dehydrogenase (2-methylbutanol, NAD) (r_0167), EC 1.1.1.1
   2-methylbutanal + H+ + NADH → 2-methylbutanol + NAD  (mitochondrion)
   Genes: ADH4 [YGL256W] or ADH3 [YMR083W]
   Evidence: PMID 12499363

12. aldehyde dehydrogenase (isoamyl alcohol, NAD) (r_0180), EC 1.1.1.1
   3-methylbutanal + H+ + NADH → isoamylol + NAD  (mitochondrion)
   Genes: ADH4 [YGL256W] or ADH3 [YMR083W]
   Evidence: PMID 12499363
   Note: MetaNetX ID curated (PR #220)

13. aldehyde dehydrogenase (isobutyl alcohol, NAD) (r_0183), EC 1.1.1.1
   H+ + isobutyraldehyde + NADH → isobutanol + NAD  (mitochondrion)
   Genes: ADH4 [YGL256W] or ADH3 [YMR083W]
   Evidence: PMID 12499363

Genes: TMT1, PDC6, PDC1, PDC5, THI3, ADH5, SFA1, ADH1, ADH4, ADH3, ADH7, YPR1, ADH6